A KEGG organism pathway
Organism: Listeria ivanovii subsp. londoniensis WSLC 30167 (Prokaryotes > Bacteria > Bacilli > Listeria)
Derived from the reference map by orthology, which does not show that the pathway is active here.

[Reactions]
Acetyl-CoA => Acetoacetyl-CoA. 2 Acetyl-CoA <=> CoA + Acetoacetyl-CoA (R00238, EC 2.3.1.9). Catalysed by acetyl-CoA C-acetyltransferase: JL58_07425.
Hydrogen peroxide => Oxygen. 2 Hydrogen peroxide <=> Oxygen + 2 H2O (R00009, EC 1.11.1.6). Catalysed by catalase: JL58_14625.
Glycine => L-Serine. 5,10-Methylenetetrahydrofolate + Glycine + H2O <=> Tetrahydrofolate + L-Serine (R00945, EC 2.1.2.1). Catalysed by glycine hydroxymethyltransferase: JL58_13110.
Glycine => Ammonia. Glycine + Tetrahydrofolate + NAD+ <=> 5,10-Methylenetetrahydrofolate + Ammonia + CO2 + NADH + H+ (R01221, EC 1.4.1.27). Catalysed by glycine cleavage system P protein (glycine dehydrogenase) subunit 1: JL58_07010; glycine cleavage system P protein (glycine dehydrogenase) subunit 2: JL58_07015; dihydrolipoyl dehydrogenase: JL58_05540, JL58_07120; glycine cleavage system T protein (aminomethyltransferase): JL58_07005; glycine cleavage system H protein: JL58_12500.
Acetyl-CoA + Oxaloacetate <=> Citrate. Citrate + CoA <=> Acetyl-CoA + H2O + Oxaloacetate (R00351, EC 2.3.3.5). Catalysed by 2-methylcitrate synthase: JL58_08210.
Citrate <=> cis-Aconitate. Citrate <=> cis-Aconitate + H2O (R01325, EC 4.2.1.3). Catalysed by aconitate hydratase A / 2-methylisocitrate dehydratase: JL58_08605.
cis-Aconitate <=> Isocitrate. Isocitrate <=> cis-Aconitate + H2O (R01900, EC 4.2.1.3). Catalysed by aconitate hydratase A / 2-methylisocitrate dehydratase: JL58_08605.
Formate <=> CO2. Formate + NAD+ <=> H+ + CO2 + NADH (R00519, EC 1.17.1.9). Catalysed by formate dehydrogenase major subunit: JL58_13345.
L-Glutamate => L-Glutamine. ATP + L-Glutamate + Ammonia <=> ADP + Orthophosphate + L-Glutamine (R00253, EC 6.3.1.2). Catalysed by glutamine synthetase: JL58_06765.
D-Glycerate => 2-Phospho-D-glycerate. D-Glycerate + ATP <=> 2-Phospho-D-glycerate + ADP (R08572, EC 2.7.1.165). Catalysed by glycerate 2-kinase: JL58_00095, JL58_07385.
Acetate => Acetyl-CoA. ATP + Acetate + CoA <=> AMP + Diphosphate + Acetyl-CoA (R00235, EC 6.2.1.1). Catalysed by acetyl-CoA synthetase: JL58_14320.

This pathway is Glyoxylate and dicarboxylate metabolism - Listeria ivanovii subsp. londoniensis WSLC 30167.
KEGG pathway lia00630
Class: Metabolism > Carbohydrate metabolism

[Modules complete in this genome]
Glycine cleavage system (M00621)
